Propanoate metabolism in Bifidobacterium pseudocatenulatum DSM 20438 = JCM 1200 = LMG 10505
Subsystem of . (ModelSEED/MicrobiomeNotebooks), a genome-scale metabolic model of Bifidobacterium pseudocatenulatum DSM 20438 = JCM 1200 = LMG 10505. It holds 4 reactions and 5 genes.
The model file names no subsystems; reactions are grouped by the subsystem or pathway that their identifiers have in BiGG, VMH, KEGG or MetaCyc, so a group may be only a fragment of its pathway.

reaction | equation | compartment | EC | gene rule | PMID
propanoyl-CoA:phosphate propanoyltransferase | Phosphate + Propionyl-CoA <-> CoA + Propionyl phosphate | cytosol | 2.3.1.-, 2.3.1.222, 2.3.1.8 | HGADJN_04050 | -
Propane-1,2-diol:NAD+ oxidoreductase | NAD + 1,2-Propanediol <-> NADH + H+ + L-Lactaldehyde | cytosol | 1.1.1.77 | HGADJN_02215 or HGADJN_02345 | -
Propane-1,3-diol:NAD+ 1-oxidoreductase | NADH + H+ + Propanal <-> NAD + Optal | cytosol | 1.1.1.1, 1.1.1.202 | HGADJN_01710 or HGADJN_02935 | -
1-aminocyclopropane-1-carboxylate aminohydrolase (isomerizing) | NH3 + 2-Oxobutyrate -> 1-Aminocyclopropane-1-carboxylate + H2O | cytosol | 3.5.99.7, 4.1.99.4- | - | -

Genes: HGADJN_04050, HGADJN_02215, HGADJN_02345, HGADJN_01710, HGADJN_02935